Lactobacillus sp. HMSC08B12 (Tjmoutinho/Lactobacillus): Fatty acid elongation
Organism: Lactobacillus sp. HMSC08B12
6 reactions and 1 gene.
The model file names no subsystems; reactions are grouped by the subsystem or pathway that their identifiers have in BiGG, VMH, KEGG or MetaCyc, so a group may be only a fragment of its pathway.

1. Hexanoyl-CoA:acetyl-CoA C-acyltransferase, EC 2.3.1.16
   Acetyl-CoA + Hexanoyl-CoA <=> CoA + 3-Oxooctanoyl-CoA  (cytosol)
   Genes: 1581136_._3_._peg_._336

2. Octanoyl-CoA:acetyl-CoA C-acyltransferase, EC 2.3.1.16
   Acetyl-CoA + Octanoyl-CoA <=> CoA + 3-Oxodecanoyl-CoA  (cytosol)
   Genes: 1581136_._3_._peg_._336

3. myristoyl-CoA:acetylCoA C-myristoyltransferase, EC 2.3.1.155, 2.3.1.16
   Acetyl-CoA + Myristoyl-CoA <=> CoA + 3-Oxopalmitoyl-CoA  (cytosol)
   Genes: 1581136_._3_._peg_._336

4. Decanoyl-CoA:acetyl-CoA C-acyltransferase, EC 2.3.1.16
   Acetyl-CoA + Decanoyl-CoA <=> CoA + 3-Oxododecanoyl-CoA  (cytosol)
   Genes: 1581136_._3_._peg_._336

5. butanoyl-CoA:acetyl-CoA C-butanoyltransferase, EC 2.3.1.16, 2.3.1.9
   Acetyl-CoA + Butyryl-CoA <=> CoA + 3-Oxohexanoyl-CoA  (cytosol)
   Genes: 1581136_._3_._peg_._336 or 1581136_._3_._peg_._336

6. Lauroyl-CoA:acetyl-CoA C-acyltransferase, EC 2.3.1.16
   Acetyl-CoA + Lauroyl-CoA <=> CoA + 3-Oxotetradecanoyl-CoA  (cytosol)
   Genes: 1581136_._3_._peg_._336